photorespiration in an organism or community that the file does not name
Subsystem of Oscillatoria-nigro-viridis (paromita98/RECONSTRUCTION-OF-GENOME-SCALE-METABOLIC-MODEL), a genome-scale metabolic model of an organism or community that the file does not name. It holds 3 reactions and 2 genes.

1. L-Serine:glyoxylate aminotransferase, EC 2.6.1.45
   Glyoxalate + L-Serine ⇌ Glycine + Hydroxypyruvate  (cytosol)
   Genes: NC_019729_1_7356562_7355462

2. 5,10-Methylenetetrahydrofolate:glycine hydroxymethyltransferase, EC 2.1.2.1
   H2O + Glycine + 5-10-Methylenetetrahydrofolate ⇌ L-Serine + Tetrahydrofolate  (cytosol)
   Genes: NC_019729_1_2771747_2773027

3. 5,10-methylenetetrahydromethanopterin:glycine hydroxymethyltransferase, EC 2.1.2.1
   L-Serine + H4MPT → H2O + Glycine + 5,10-Methylenetetrahydromethanopterin  (cytosol)
   Genes: NC_019729_1_2771747_2773027 Closed in the default model.

Genes: NC_019729_1_7356562_7355462, NC_019729_1_2771747_2773027